AGORA2 Erysipelatoclostridium nov ERR2221185: Fatty acid synthesis
Organism: Erysipelatoclostridium nov ERR2221185
88 reactions and 8 genes.

- ATP + CoA + tetradecanoate (n-C14:0) → AMP + Diphosphate + Tetradecanoyl-CoA (n-C14:0CoA) in the cytosol. Fatty-Acid- Coenzyme A Ligase (Tetradecanoate) (EC 6.2.1.3), encoded by ERR2221185.contigs.RAST.CDS.654 or ERR2221185.contigs.RAST.CDS.2327 or ERR2221185.contigs.RAST.CDS.265 or ERR2221185.contigs.RAST.CDS.154.
- ATP + CoA + Hexadecanoate (n-C16:0) → AMP + Palmitoyl-CoA (n-C16:0CoA) + Diphosphate in the cytosol. C160 Fatty Acid Activation (EC 6.2.1.3), encoded by ERR2221185.contigs.RAST.CDS.654 or ERR2221185.contigs.RAST.CDS.154 or ERR2221185.contigs.RAST.CDS.2327 or ERR2221185.contigs.RAST.CDS.265.
- ATP + CoA + Hexadecenoate (n-C16:1) ⇌ AMP + Hexadecenoyl-CoA (n-C16:1CoA) + Diphosphate in the cytosol. Fatty-Acid- Coenzyme A Ligase (Hexadecenoate), encoded by ERR2221185.contigs.RAST.CDS.654 or ERR2221185.contigs.RAST.CDS.2327 or ERR2221185.contigs.RAST.CDS.265 or ERR2221185.contigs.RAST.CDS.154.
- ATP + CoA + octadecanoate (n-C18:0) → AMP + Diphosphate + Stearoyl-CoA (n-C18:0CoA) in the cytosol. C180 Fatty Acid Activation (EC 6.2.1.3), encoded by ERR2221185.contigs.RAST.CDS.154 or ERR2221185.contigs.RAST.CDS.265 or ERR2221185.contigs.RAST.CDS.2327 or ERR2221185.contigs.RAST.CDS.654.
- ATP + CoA + octadecenoate (n-C18:1) → AMP + Octadecenoyl-CoA (n-C18:1CoA) + Diphosphate in the cytosol. C181 Fatty Acid Activation (EC 6.2.1.3), encoded by ERR2221185.contigs.RAST.CDS.154 or ERR2221185.contigs.RAST.CDS.265 or ERR2221185.contigs.RAST.CDS.2327 or ERR2221185.contigs.RAST.CDS.654.
- ATP + CoA + Fatty acid (Anteiso-C15:0) ⇌ fa4coa,Anteiso-C15:0 CoA Anteisopentadecanoyl-CoA + AMP + Diphosphate in the cytosol. fatty-acid--CoA ligase (ANTEISO15) (EC 6.2.1.3), encoded by ERR2221185.contigs.RAST.CDS.154 or ERR2221185.contigs.RAST.CDS.2327 or ERR2221185.contigs.RAST.CDS.265 or ERR2221185.contigs.RAST.CDS.654.
- ATP + CoA + Fatty acid (Anteiso-C17:0) ⇌ fa12coa,Anteiso-C17:0 CoA Anteisoheptadecanoyl-CoA + AMP + Diphosphate in the cytosol. fatty-acid--CoA ligase (ANTEISO17) (EC 6.2.1.3), encoded by ERR2221185.contigs.RAST.CDS.654 or ERR2221185.contigs.RAST.CDS.154 or ERR2221185.contigs.RAST.CDS.265 or ERR2221185.contigs.RAST.CDS.2327.
- ATP + CoA + Fatty acid (Iso-C14:0) ⇌ AMP + fa1coa,Iso-C14:0 CoA Isotetradecanoyl-CoA + Diphosphate in the cytosol. fatty-acid--CoA ligase (ISO14) (EC 6.2.1.3), encoded by ERR2221185.contigs.RAST.CDS.2327 or ERR2221185.contigs.RAST.CDS.265 or ERR2221185.contigs.RAST.CDS.154 or ERR2221185.contigs.RAST.CDS.654.
- ATP + CoA + Fatty acid (Iso-C15:0) ⇌ AMP + fa3coa,Iso-C15:0 CoA Isopentadecanoyl-CoA + Diphosphate in the cytosol. fatty-acid--CoA ligase (ISO15) (EC 6.2.1.3), encoded by ERR2221185.contigs.RAST.CDS.154 or ERR2221185.contigs.RAST.CDS.265 or ERR2221185.contigs.RAST.CDS.2327 or ERR2221185.contigs.RAST.CDS.654.
- ATP + CoA + Fatty acid (iso-C16:0) ⇌ AMP + fa6coa,Iso-C16:0 CoA Isohexadecanoyl-CoA + Diphosphate in the cytosol. fatty-acid--CoA ligase (ISO16) (EC 6.2.1.3), encoded by ERR2221185.contigs.RAST.CDS.2327 or ERR2221185.contigs.RAST.CDS.265 or ERR2221185.contigs.RAST.CDS.154 or ERR2221185.contigs.RAST.CDS.654.
- ATP + CoA + Fatty acid (Iso-C17:0) ⇌ AMP + fa11coa, Iso-C17:0 CoA Isoheptadecanoyl-CoA + Diphosphate in the cytosol. fatty-acid--CoA ligase (ISO17) (EC 6.2.1.3), encoded by ERR2221185.contigs.RAST.CDS.265 or ERR2221185.contigs.RAST.CDS.2327 or ERR2221185.contigs.RAST.CDS.154 or ERR2221185.contigs.RAST.CDS.654.
- 10-methyl-3-hydroxy-dodecanoyl-ACP → 10-methyl-trans-dodec-2-enoyl-ACP + H2O in the cytosol. 10-methyl-3-hydroxy-dodecanoyl-ACP hydro-lyase (EC 4.2.1.59), no gene assigned.
- 10-methyl-trans-dodec-2-enoyl-ACP + H+ + NADH → 10-methyl-dodecanoyl-ACP + NAD+ in the cytosol. 10-methyl-trans-dodec-2-enoyl-ACPNAD+ oxidoreductase (A-specific) (EC 1.3.1.9), no gene assigned.
- 10-methyl-dodecanoyl-ACP + H+ + Malonyl-[acyl-carrier protein] → 12-methyl-3-oxo-tetra-decanoyl-ACP + acyl carrier protein + CO2 in the cytosol. 10-methyl-dodecanoyl-ACPmalonyl-[acyl-carrier-protein] C-acyltransferase (decarboxylating) (EC 2.3.1.41), encoded by ERR2221185.contigs.RAST.CDS.916 and ERR2221185.contigs.RAST.CDS.921.
- 12-methyl-3-oxo-tetra-decanoyl-ACP + H+ + NADPH ⇌ 12-methyl-3-hydroxy-tetra-decanoyl-ACP + NADP+ in the cytosol. 12-methyl-3-oxo-tetra-decanoyl-ACPNADP+ oxidoreductase (EC 1.1.1.100), encoded by ERR2221185.contigs.RAST.CDS.24 or ERR2221185.contigs.RAST.CDS.920.
- 12-methyl-3-hydroxy-tetra-decanoyl-ACP → 12-methyl-trans-tetra-dec-2-enoyl-ACP + H2O in the cytosol. 12-methyl-3-hydroxy-tetra-decanoyl-ACP hydro-lyase (EC 4.2.1.59), no gene assigned.
- 12-methyl-trans-tetra-dec-2-enoyl-ACP + H+ + NADH → 12-methyl-tetra-decanoyl-ACP + NAD+ in the cytosol. 12-methyl-trans-tetra-dec-2-enoyl-ACPNAD+ oxidoreductase (A-specific) (EC 1.3.1.9), no gene assigned.
- 12-methyl-tetra-decanoyl-ACP + H+ + Malonyl-[acyl-carrier protein] → 14-methyl-3-oxo-hexa-decanoyl-ACP + acyl carrier protein + CO2 in the cytosol. 12-methyl-tetra-decanoyl-ACPmalonyl-[acyl-carrier-protein] C-acyltransferase (decarboxylating) (EC 2.3.1.41), encoded by ERR2221185.contigs.RAST.CDS.921 and ERR2221185.contigs.RAST.CDS.916.
- 14-methyl-3-oxo-hexa-decanoyl-ACP + H+ + NADPH ⇌ 14-methyl-3-hydroxy-hexa-decanoyl-ACP + NADP+ in the cytosol. 14-methyl-3-oxo-hexa-decanoyl-ACPNADP+ oxidoreductase (EC 1.1.1.100), encoded by ERR2221185.contigs.RAST.CDS.24 or ERR2221185.contigs.RAST.CDS.920.
- 14-methyl-3-hydroxy-hexa-decanoyl-ACP → 14-methyl-trans-hexa-dec-2-enoyl-ACP + H2O in the cytosol. 14-methyl-3-hydroxy-hexa-decanoyl-ACP hydro-lyase (EC 4.2.1.59), no gene assigned.
- 14-methyl-trans-hexa-dec-2-enoyl-ACP + H+ + NADH → 14-methyl-hexa-decanoyl-ACP + NAD+ in the cytosol. 14-methyl-trans-hexa-dec-2-enoyl-ACPNAD+ oxidoreductase (A-specific) (EC 1.3.1.9), no gene assigned.
- acyl carrier protein + CO2 + H2O + Myristoyl-ACP (n-C14:0ACP) + 2 NADP+ → Dodecanoyl-ACP (n-C12:0ACP) + 3 H+ + Malonyl-[acyl-carrier protein] + 2 NADPH in the cytosol. Fatty-acyl-ACP synthase (n-C14:0ACP), reversed, no gene assigned.
- Dodecanoyl-ACP (n-C12:0ACP) + H+ + Malonyl-[acyl-carrier protein] → 3-Oxotetradecanoyl-[acyl-carrier protein] + acyl carrier protein + CO2 in the cytosol. 3-oxoacyl-[acyl-carrier-protein] synthase (n-C14:0) (EC 2.3.1.41), encoded by ERR2221185.contigs.RAST.CDS.921 and ERR2221185.contigs.RAST.CDS.916.
- 3-Oxotetradecanoyl-[acyl-carrier protein] + H+ + NADPH ⇌ (R)-3-Hydroxytetradecanoyl-[acyl-carrier protein] + NADP+ in the cytosol. 3-oxoacyl-[acyl-carrier-protein] reductase (n-C14:0) (EC 1.1.1.100), encoded by ERR2221185.contigs.RAST.CDS.920 or ERR2221185.contigs.RAST.CDS.24.
- H+ + Malonyl-[acyl-carrier protein] + Octanoyl-ACP (n-C8:0ACP) → 3-Oxodecanoyl-[acyl-carrier protein] + acyl carrier protein + CO2 in the cytosol. 3-oxoacyl-[acyl-carrier-protein] synthase (n-C10:0) (EC 2.3.1.41), encoded by ERR2221185.contigs.RAST.CDS.916 and ERR2221185.contigs.RAST.CDS.921.
- 3-Oxodecanoyl-[acyl-carrier protein] + H+ + NADPH ⇌ (R)-3-Hydroxydecanoyl-[acyl-carrier protein] + NADP+ in the cytosol. 3-oxoacyl-[acyl-carrier-protein] reductase (n-C10:0) (EC 1.1.1.100), encoded by ERR2221185.contigs.RAST.CDS.24 or ERR2221185.contigs.RAST.CDS.920.
- 10-methyl-undecanoyl-ACP + H+ + Malonyl-[acyl-carrier protein] → 12-methyl-3-oxo-tridecanoyl-ACP + acyl carrier protein + CO2 in the cytosol. 10-methyl-undecanoyl-ACPmalonyl-[acyl-carrier-protein] C-acyltransferase (decarboxylating) (EC 2.3.1.41), encoded by ERR2221185.contigs.RAST.CDS.921 and ERR2221185.contigs.RAST.CDS.916.
- 12-methyl-3-oxo-tridecanoyl-ACP + H+ + NADPH ⇌ 12-methyl-3-hydroxy-tridecanoyl-ACP + NADP+ in the cytosol. 12-methyl-3-oxo-tridecanoyl-ACPNADP+ oxidoreductase (EC 1.1.1.100), encoded by ERR2221185.contigs.RAST.CDS.24 or ERR2221185.contigs.RAST.CDS.920.
- 11-methyl-dodecanoyl-ACP + H+ + Malonyl-[acyl-carrier protein] → 13-methyl-3-oxo-tetra-decanoyl-ACP + acyl carrier protein + CO2 in the cytosol. 11-methyl-dodecanoyl-ACPmalonyl-[acyl-carrier-protein] C-acyltransferase (decarboxylating) (EC 2.3.1.41), encoded by ERR2221185.contigs.RAST.CDS.921 and ERR2221185.contigs.RAST.CDS.916.
- 13-methyl-3-oxo-tetra-decanoyl-ACP + H+ + NADPH ⇌ 13-methyl-3-hydroxy-tetra-decanoyl-ACP + NADP+ in the cytosol. 13-methyl-3-oxo-tetra-decanoyl-ACPNADP+ oxidoreductase (EC 1.1.1.100), encoded by ERR2221185.contigs.RAST.CDS.24 or ERR2221185.contigs.RAST.CDS.920.
- 13-methyl-3-hydroxy-tetra-decanoyl-ACP → 13-methyl-trans-tetra-dec-2-enoyl-ACP + H2O in the cytosol. 13-methyl-3-hydroxy-tetra-decanoyl-ACP hydro-lyase (EC 4.2.1.59), no gene assigned.
- 13-methyl-trans-tetra-dec-2-enoyl-ACP + H+ + NADH → 13-methyl-tetra-decanoyl-ACP + NAD+ in the cytosol. 13-methyl-trans-tetra-dec-2-enoyl-ACPNAD+ oxidoreductase (A-specific) (EC 1.3.1.9), no gene assigned.
- 13-methyl-tetra-decanoyl-ACP + H+ + Malonyl-[acyl-carrier protein] → 15-methyl-3-oxo-hexa-decanoyl-ACP + acyl carrier protein + CO2 in the cytosol. 13-methyl-tetra-decanoyl-ACPmalonyl-[acyl-carrier-protein] C-acyltransferase (decarboxylating) (EC 2.3.1.41), encoded by ERR2221185.contigs.RAST.CDS.916 and ERR2221185.contigs.RAST.CDS.921.
- 15-methyl-3-oxo-hexa-decanoyl-ACP + H+ + NADPH ⇌ 15-methyl-3-hydroxy-hexa-decanoyl-ACP + NADP+ in the cytosol. 15-methyl-3-oxo-hexa-decanoyl-ACPNADP+ oxidoreductase (EC 1.1.1.100), encoded by ERR2221185.contigs.RAST.CDS.920 or ERR2221185.contigs.RAST.CDS.24.
- 15-methyl-3-hydroxy-hexa-decanoyl-ACP → 15-methyl-trans-hexa-dec-2-enoyl-ACP + H2O in the cytosol. 15-methyl-3-hydroxy-hexa-decanoyl-ACP hydro-lyase (EC 4.2.1.59), no gene assigned.
- 15-methyl-trans-hexa-dec-2-enoyl-ACP + H+ + NADH → 15-methyl-hexa-decanoyl-ACP + NAD+ in the cytosol. 15-methyl-trans-hexa-dec-2-enoyl-ACPNAD+ oxidoreductase (A-specific) (EC 1.3.1.9), no gene assigned.
- Decanoyl-ACP (n-C10:0ACP) + H+ + Malonyl-[acyl-carrier protein] → 3-Oxododecanoyl-[acyl-carrier protein] + acyl carrier protein + CO2 in the cytosol. 3-oxoacyl-[acyl-carrier-protein] synthase (n-C12:0) (EC 2.3.1.41), encoded by ERR2221185.contigs.RAST.CDS.921 and ERR2221185.contigs.RAST.CDS.916.
- 3-Oxododecanoyl-[acyl-carrier protein] + H+ + NADPH ⇌ (R)-3-Hydroxydodecanoyl-[acyl-carrier protein] + NADP+ in the cytosol. 3-oxoacyl-[acyl-carrier-protein] reductase (n-C12:0) (EC 1.1.1.100), encoded by ERR2221185.contigs.RAST.CDS.920 or ERR2221185.contigs.RAST.CDS.24.
- 12-methyl-tridecanoyl-ACP + H+ + Malonyl-[acyl-carrier protein] → 14-methyl-3-oxo-pentadecanoyl-ACP + acyl carrier protein + CO2 in the cytosol. 12-methyl-tridecanoyl-ACPmalonyl-[acyl-carrier-protein] C-acyltransferase (decarboxylating) (EC 2.3.1.41), encoded by ERR2221185.contigs.RAST.CDS.916 and ERR2221185.contigs.RAST.CDS.921.
- 14-methyl-3-oxo-pentadecanoyl-ACP + H+ + NADPH ⇌ 14-methyl-3-hydroxy-pentadecanoyl-ACP + NADP+ in the cytosol. 14-methyl-3-oxo-pentadecanoyl-ACPNADP+ oxidoreductase (EC 1.1.1.100), encoded by ERR2221185.contigs.RAST.CDS.920 or ERR2221185.contigs.RAST.CDS.24.
- H+ + Malonyl-[acyl-carrier protein] + Myristoyl-ACP (n-C14:0ACP) → 3-Oxohexadecanoyl-[acyl-carrier protein] + acyl carrier protein + CO2 in the cytosol. 3-oxoacyl-[acyl-carrier-protein] synthase (n-C16:0) (EC 2.3.1.41), encoded by ERR2221185.contigs.RAST.CDS.921 and ERR2221185.contigs.RAST.CDS.916.
- 3-Oxohexadecanoyl-[acyl-carrier protein] + H+ + NADPH ⇌ R-3-hydroxypalmitoyl-[acyl-carrier protein] + NADP+ in the cytosol. 3-oxoacyl-[acyl-carrier-protein] reductase (n-C16:0) (EC 1.1.1.100), encoded by ERR2221185.contigs.RAST.CDS.24 or ERR2221185.contigs.RAST.CDS.920.
- H+ + Malonyl-[acyl-carrier protein] + Palmitoyl-ACP (n-C16:0ACP) → 3-Oxooctadecanoyl-[acyl-carrier protein] + acyl carrier protein + CO2 in the cytosol. 3-oxoacyl-[acyl-carrier-protein] synthase (n-C18:0) (EC 2.3.1.41), encoded by ERR2221185.contigs.RAST.CDS.921 and ERR2221185.contigs.RAST.CDS.916.
- 3-Oxooctadecanoyl-[acyl-carrier protein] + H+ + NADPH ⇌ (R)-3-Hydroxyoctadecanoyl-[acyl-carrier protein] + NADP+ in the cytosol. 3-oxoacyl-[acyl-carrier-protein] reductase (n-C18:0) (EC 1.1.1.100), encoded by ERR2221185.contigs.RAST.CDS.920 or ERR2221185.contigs.RAST.CDS.24.
- 2-methylpropionyl-ACP,isobutyryl-ACP + H+ + Malonyl-[acyl-carrier protein] → 4-methyl-3-oxo-pentanoyl-ACP + acyl carrier protein + CO2 in the cytosol. 2-methylpropionyl-ACPmalonyl-[acyl-carrier-protein] C-acyltransferase (decarboxylating) (EC 2.3.1.41), encoded by ERR2221185.contigs.RAST.CDS.921 and ERR2221185.contigs.RAST.CDS.916.
- 4-methyl-3-oxo-pentanoyl-ACP + H+ + NADPH ⇌ 4-methyl-3-hydroxy-pentanoyl-ACP + NADP+ in the cytosol. 4-methyl-3-oxo-pentanoyl-ACPNADP+ oxidoreductase (EC 1.1.1.100), encoded by ERR2221185.contigs.RAST.CDS.920 or ERR2221185.contigs.RAST.CDS.24.
- 3-methylbutanoyl-ACP,isovaleryl-ACP + H+ + Malonyl-[acyl-carrier protein] → 5-methyl-3-oxo-hexanoyl-ACP + acyl carrier protein + CO2 in the cytosol. 3-methylbutanoyl-ACPmalonyl-[acyl-carrier-protein] C-acyltransferase (decarboxylating) (EC 2.3.1.41), encoded by ERR2221185.contigs.RAST.CDS.916 and ERR2221185.contigs.RAST.CDS.921.
- 5-methyl-3-oxo-hexanoyl-ACP + H+ + NADPH ⇌ 5-methyl-3-hydroxy-hexanoyl-ACP + NADP+ in the cytosol. 5-methyl-3-oxo-hexanoyl-ACPNADP+ oxidoreductase (EC 1.1.1.100), encoded by ERR2221185.contigs.RAST.CDS.24 or ERR2221185.contigs.RAST.CDS.920.
- 5-methyl-3-hydroxy-hexanoyl-ACP → 5-methyl-trans-hex-2-enoyl-ACP + H2O in the cytosol. 5-methyl-3-hydroxy-hexanoyl-ACP hydro-lyase (EC 4.2.1.59), no gene assigned.
- 5-methyl-trans-hex-2-enoyl-ACP + H+ + NADH → 5-methyl-hexanoyl-ACP + NAD+ in the cytosol. 5-methyl-trans-hex-2-enoyl-ACPNAD+ oxidoreductase (A-specific) (EC 1.3.1.9), no gene assigned.
- 5-methyl-hexanoyl-ACP + H+ + Malonyl-[acyl-carrier protein] → 7-methyl-3-oxo-octanoyl-ACP + acyl carrier protein + CO2 in the cytosol. 5-methyl-hexanoyl-ACPmalonyl-[acyl-carrier-protein] C-acyltransferase (decarboxylating) (EC 2.3.1.41), encoded by ERR2221185.contigs.RAST.CDS.921 and ERR2221185.contigs.RAST.CDS.916.
- 7-methyl-3-oxo-octanoyl-ACP + H+ + NADPH ⇌ 7-methyl-3-hydroxy-octanoyl-ACP + NADP+ in the cytosol. 7-methyl-3-oxo-octanoyl-ACPNADP+ oxidoreductase (EC 1.1.1.100), encoded by ERR2221185.contigs.RAST.CDS.24 or ERR2221185.contigs.RAST.CDS.920.
- 7-methyl-3-hydroxy-octanoyl-ACP → 7-methyl-trans-oct-2-enoyl-ACP + H2O in the cytosol. 7-methyl-3-hydroxy-octanoyl-ACP hydro-lyase (EC 4.2.1.59), no gene assigned.
- 7-methyl-trans-oct-2-enoyl-ACP + H+ + NADH → 7-methyl-octanoyl-ACP + NAD+ in the cytosol. 7-methyl-trans-oct-2-enoyl-ACPNAD+ oxidoreductase (A-specific) (EC 1.3.1.9), no gene assigned.
- 7-methyl-octanoyl-ACP + H+ + Malonyl-[acyl-carrier protein] → 9-methyl-3-oxo-decanoyl-ACP + acyl carrier protein + CO2 in the cytosol. 7-methyl-octanoyl-ACPmalonyl-[acyl-carrier-protein] C-acyltransferase (decarboxylating) (EC 2.3.1.41), encoded by ERR2221185.contigs.RAST.CDS.921 and ERR2221185.contigs.RAST.CDS.916.
- 9-methyl-3-oxo-decanoyl-ACP + H+ + NADPH ⇌ 9-methyl-3-hydroxy-decanoyl-ACP + NADP+ in the cytosol. 9-methyl-3-oxo-decanoyl-ACPNADP+ oxidoreductase (EC 1.1.1.100), encoded by ERR2221185.contigs.RAST.CDS.24 or ERR2221185.contigs.RAST.CDS.920.
- 9-methyl-3-hydroxy-decanoyl-ACP → 9-methyl-trans-dec-2-enoyl-ACP + H2O in the cytosol. 9-methyl-3-hydroxy-decanoyl-ACP hydro-lyase (EC 4.2.1.59), no gene assigned.
- 9-methyl-trans-dec-2-enoyl-ACP + H+ + NADH → 9-methyl-decanoyl-ACP + NAD+ in the cytosol. 9-methyl-trans-dec-2-enoyl-ACPNAD+ oxidoreductase (A-specific) (EC 1.3.1.9), no gene assigned.
- 9-methyl-decanoyl-ACP + H+ + Malonyl-[acyl-carrier protein] → 11-methyl-3-oxo-dodecanoyl-ACP + acyl carrier protein + CO2 in the cytosol. 9-methyl-decanoyl-ACPmalonyl-[acyl-carrier-protein] C-acyltransferase (decarboxylating) (EC 2.3.1.41), encoded by ERR2221185.contigs.RAST.CDS.916 and ERR2221185.contigs.RAST.CDS.921.
- 11-methyl-3-oxo-dodecanoyl-ACP + H+ + NADPH ⇌ 11-methyl-3-hydroxy-dodecanoyl-ACP + NADP+ in the cytosol. 11-methyl-3-oxo-dodecanoyl-ACPNADP+ oxidoreductase (EC 1.1.1.100), encoded by ERR2221185.contigs.RAST.CDS.920 or ERR2221185.contigs.RAST.CDS.24.
- 11-methyl-3-hydroxy-dodecanoyl-ACP → 11-methyl-trans-dodec-2-enoyl-ACP + H2O in the cytosol. 11-methyl-3-hydroxy-dodecanoyl-ACP hydro-lyase (EC 4.2.1.59), no gene assigned.
- 11-methyl-trans-dodec-2-enoyl-ACP + H+ + NADH → 11-methyl-dodecanoyl-ACP + NAD+ in the cytosol. 11-methyl-trans-dodec-2-enoyl-ACPNAD+ oxidoreductase (A-specific) (EC 1.3.1.9), no gene assigned.
- 2-methylbutanoyl-ACP,2-methylbutyryl-ACP + H+ + Malonyl-[acyl-carrier protein] → 4-methyl-3-oxo-hexanoyl-ACP + acyl carrier protein + CO2 in the cytosol. 4-methyl-3-oxo-hexanoyl-ACPmalonyl-[acyl-carrier-protein] C-acyltransferase (decarboxylating) (EC 2.3.1.41), encoded by ERR2221185.contigs.RAST.CDS.916 and ERR2221185.contigs.RAST.CDS.921.
- 4-methyl-3-oxo-hexanoyl-ACP + H+ + NADPH ⇌ 4-methyl-3-hydroxy-hexanoyl-ACP + NADP+ in the cytosol. 4-methyl-3-oxo-hexanoyl-ACPNADP+ oxidoreductase (EC 1.1.1.100), encoded by ERR2221185.contigs.RAST.CDS.920 or ERR2221185.contigs.RAST.CDS.24.
- 4-methyl-3-hydroxy-hexanoyl-ACP → 4-methyl-trans-hex-2-enoyl-ACP + H2O in the cytosol. 4-methyl-3-hydroxy-hexanoyl-ACP hydro-lyase (EC 4.2.1.59), no gene assigned.
- 4-methyl-trans-hex-2-enoyl-ACP + H+ + NADH → 4-methyl-hexanoyl-ACP + NAD+ in the cytosol. 4-methyl-trans-hex-2-enoyl-ACPNAD+ oxidoreductase (A-specific) (EC 1.3.1.9), no gene assigned.
- 4-methyl-hexanoyl-ACP + H+ + Malonyl-[acyl-carrier protein] → 6-methyl-3-oxo-octanoyl-ACP + acyl carrier protein + CO2 in the cytosol. 4-methyl-hexanoyl-ACPmalonyl-[acyl-carrier-protein] C-acyltransferase (decarboxylating) (EC 2.3.1.41), encoded by ERR2221185.contigs.RAST.CDS.916 and ERR2221185.contigs.RAST.CDS.921.
- 6-methyl-3-oxo-octanoyl-ACP + H+ + NADPH ⇌ 6-methyl-3-hydroxy-octanoyl-ACP + NADP+ in the cytosol. 6-methyl-3-oxo-octanoyl-ACPNADP+ oxidoreductase (EC 1.1.1.100), encoded by ERR2221185.contigs.RAST.CDS.920 or ERR2221185.contigs.RAST.CDS.24.
- 6-methyl-3-hydroxy-octanoyl-ACP → 6-methyl-trans-oct-2-enoyl-ACP + H2O in the cytosol. 6-methyl-3-hydroxy-octanoyl-ACP hydro-lyase (EC 4.2.1.59), no gene assigned.
- 6-methyl-trans-oct-2-enoyl-ACP + H+ + NADH → 6-methyl-octanoyl-ACP + NAD+ in the cytosol. 6-methyl-trans-oct-2-enoyl-ACPNAD+ oxidoreductase (A-specific) (EC 1.3.1.9), no gene assigned.
- 6-methyl-octanoyl-ACP + H+ + Malonyl-[acyl-carrier protein] → 8-methyl-3-oxo-decanoyl-ACP + acyl carrier protein + CO2 in the cytosol. 6-methyl-octanoyl-ACPmalonyl-[acyl-carrier-protein] C-acyltransferase (decarboxylating) (EC 2.3.1.41), encoded by ERR2221185.contigs.RAST.CDS.916 and ERR2221185.contigs.RAST.CDS.921.
- 8-methyl-3-oxo-decanoyl-ACP + H+ + NADPH ⇌ 8-methyl-3-hydroxy-decanoyl-ACP + NADP+ in the cytosol. 8-methyl-3-oxo-decanoyl-ACPNADP+ oxidoreductase (EC 1.1.1.100), encoded by ERR2221185.contigs.RAST.CDS.24 or ERR2221185.contigs.RAST.CDS.920.
- 8-methyl-3-hydroxy-decanoyl-ACP → 8-methyl-trans-dec-2-enoyl-ACP + H2O in the cytosol. 8-methyl-3-hydroxy-decanoyl-ACP hydro-lyase (EC 4.2.1.59), no gene assigned.
- 8-methyl-trans-dec-2-enoyl-ACP + H+ + NADH → 8-methyl-decanoyl-ACP + NAD+ in the cytosol. 8-methyl-trans-dec-2-enoyl-ACPNAD+ oxidoreductase (A-specific) (EC 1.3.1.9), no gene assigned.
- 8-methyl-decanoyl-ACP + H+ + Malonyl-[acyl-carrier protein] → 10-methyl-3-oxo-dodecanoyl-ACP + acyl carrier protein + CO2 in the cytosol. 8-methyl-decanoyl-ACPmalonyl-[acyl-carrier-protein] C-acyltransferase (decarboxylating) (EC 2.3.1.41), encoded by ERR2221185.contigs.RAST.CDS.921 and ERR2221185.contigs.RAST.CDS.916.
- 10-methyl-3-oxo-dodecanoyl-ACP + H+ + NADPH ⇌ 10-methyl-3-hydroxy-dodecanoyl-ACP + NADP+ in the cytosol. 10-methyl-3-oxo-dodecanoyl-ACPNADP+ oxidoreductase (EC 1.1.1.100), encoded by ERR2221185.contigs.RAST.CDS.920 or ERR2221185.contigs.RAST.CDS.24.
- 4-methyl-pentanoyl-ACP + H+ + Malonyl-[acyl-carrier protein] → 6-methyl-3-oxo-heptanoyl-ACP + acyl carrier protein + CO2 in the cytosol. 4-methyl-pentanoyl-ACPmalonyl-[acyl-carrier-protein] C-acyltransferase (decarboxylating) (EC 2.3.1.41), encoded by ERR2221185.contigs.RAST.CDS.921 and ERR2221185.contigs.RAST.CDS.916.
- 6-methyl-3-oxo-heptanoyl-ACP + H+ + NADPH ⇌ 6-methyl-3-hydroxy-heptanoyl-ACP + NADP+ in the cytosol. 6-methyl-3-oxo-heptanoyl-ACPNADP+ oxidoreductase (EC 1.1.1.100), encoded by ERR2221185.contigs.RAST.CDS.24 or ERR2221185.contigs.RAST.CDS.920.
- Butyryl-ACP (n-C4:0ACP) + H+ + Malonyl-[acyl-carrier protein] → 3-Oxohexanoyl-[acyl-carrier protein] + acyl carrier protein + CO2 in the cytosol. 3-oxoacyl-[acyl-carrier-protein] synthase (n-C6:0) (EC 2.3.1.41), encoded by ERR2221185.contigs.RAST.CDS.916 and ERR2221185.contigs.RAST.CDS.921.
- 3-Oxohexanoyl-[acyl-carrier protein] + H+ + NADPH ⇌ (R)-3-Hydroxyhexanoyl-[acyl-carrier protein] + NADP+ in the cytosol. 3-oxoacyl-[acyl-carrier-protein] reductase (n-C6:0) (EC 1.1.1.100), encoded by ERR2221185.contigs.RAST.CDS.24 or ERR2221185.contigs.RAST.CDS.920.
- 6-methyl-heptanoyl-ACP + H+ + Malonyl-[acyl-carrier protein] → 8-methyl-3-oxo-nonanoyl-ACP + acyl carrier protein + CO2 in the cytosol. 6-methyl-heptanoyl-ACPmalonyl-[acyl-carrier-protein] C-acyltransferase (decarboxylating) (EC 2.3.1.41), encoded by ERR2221185.contigs.RAST.CDS.921 and ERR2221185.contigs.RAST.CDS.916.
- 8-methyl-3-oxo-nonanoyl-ACP + H+ + NADPH ⇌ 8-methyl-3-hydroxy-nonanoyl-ACP + NADP+ in the cytosol. 8-methyl-3-oxo-nonanoyl-ACPNADP+ oxidoreductase (EC 1.1.1.100), encoded by ERR2221185.contigs.RAST.CDS.24 or ERR2221185.contigs.RAST.CDS.920.
- H+ + Hexanoyl-ACP (n-C6:0ACP) + Malonyl-[acyl-carrier protein] → 3-Oxooctanoyl-[acyl-carrier protein] + acyl carrier protein + CO2 in the cytosol. 3-oxoacyl-[acyl-carrier-protein] synthase (n-C8:0) (EC 2.3.1.41), encoded by ERR2221185.contigs.RAST.CDS.916 and ERR2221185.contigs.RAST.CDS.921.
- 3-Oxooctanoyl-[acyl-carrier protein] + H+ + NADPH ⇌ (R)-3-Hydroxyoctanoyl-[acyl-carrier protein] + NADP+ in the cytosol. 3-oxoacyl-[acyl-carrier-protein] reductase (n-C8:0) (EC 1.1.1.100), encoded by ERR2221185.contigs.RAST.CDS.920 or ERR2221185.contigs.RAST.CDS.24.
- 8-methyl-nonanoyl-ACP + H+ + Malonyl-[acyl-carrier protein] → 10-methyl-3-oxo-undecanoyl-ACP + acyl carrier protein + CO2 in the cytosol. 8-methyl-nonanoyl-ACPmalonyl-[acyl-carrier-protein] C-acyltransferase (decarboxylating) (EC 2.3.1.41), encoded by ERR2221185.contigs.RAST.CDS.921 and ERR2221185.contigs.RAST.CDS.916.
- 10-methyl-3-oxo-undecanoyl-ACP + H+ + NADPH ⇌ 10-methyl-3-hydroxy-undecanoyl-ACP + NADP+ in the cytosol. 10-methyl-3-oxo-undecanoyl-ACPNADP+ oxidoreductase (EC 1.1.1.100), encoded by ERR2221185.contigs.RAST.CDS.24 or ERR2221185.contigs.RAST.CDS.920.
- Acetyl-ACP + H+ + Malonyl-[acyl-carrier protein] → acyl carrier protein + Acetoacetyl-ACP + CO2 in the cytosol. beta-ketoacyl-ACP synthase (EC 2.3.1.41), encoded by ERR2221185.contigs.RAST.CDS.921 and ERR2221185.contigs.RAST.CDS.916.
- Acetoacetyl-ACP + H+ + NADPH ⇌ (3R)-3-Hydroxyacyl-[acyl-carrier protein] + NADP+ in the cytosol. 3-oxoacyl-[acyl-carrier-protein] reductase (n-C4:0) (EC 1.1.1.100), encoded by ERR2221185.contigs.RAST.CDS.24 or ERR2221185.contigs.RAST.CDS.920.

Genes: ERR2221185.contigs.RAST.CDS.24, ERR2221185.contigs.RAST.CDS.920, ERR2221185.contigs.RAST.CDS.916, ERR2221185.contigs.RAST.CDS.921, ERR2221185.contigs.RAST.CDS.654, ERR2221185.contigs.RAST.CDS.2327, ERR2221185.contigs.RAST.CDS.265, ERR2221185.contigs.RAST.CDS.154